blankName (bsc-life/mteapy): Beta oxidation of di-unsaturated fatty acids (n-6) (mitochondrial)
Organism: Homo sapiens
19 reactions and 16 genes.

1. MAR03275, EC 1.3.8.7, 1.3.8.8, 1.3.8.9, 1.3.99.-
   FAD + linoleoyl-CoA → FADH2 + trans,cis,cis-2,9,12-octadecatrienoyl-CoA  (mitochondria)
   Genes: ACADVL or ACADL or ACADM or ACAD9
   Evidence: PMID 8973539, 10407780, 11356167

2. MAR03277, EC 4.2.1.17
   H2O + trans,cis,cis-2,9,12-octadecatrienoyl-CoA → (3S)-3-hydroxylinoleoyl-CoA  (mitochondria)
   Genes: HADHA and EHHADH and ECHS1
   Evidence: PMID 9920399, 10407780, 7923814, 9568246

3. MAR03278, EC 1.1.1.35, 1.1.1.211
   (3S)-3-hydroxylinoleoyl-CoA + NAD+ → 3-oxolinoleoyl-CoA + H+ + NADH  (mitochondria)
   Genes: HSD17B10 and HADHA and HADH
   Evidence: PMID 7846063

4. MAR03279, EC 2.3.1.16, 1.1.1.211
   3-oxolinoleoyl-CoA + CoA → acetyl-CoA + cis,cis-palmito-7,10-dienoyl-CoA  (mitochondria)
   Genes: HADHA and HADHB and ACAA2
   Evidence: PMID 10407780, 9920399, 7923814, 9568246

5. MAR03280, EC 1.3.8.7, 1.3.8.8, 1.3.8.9, 1.3.99.-
   cis,cis-palmito-7,10-dienoyl-CoA + FAD → FADH2 + trans,cis,cis-2,7,10-hexadecatrienoyl-CoA  (mitochondria)
   Genes: ACADVL or ACADL or ACADM or ACAD9
   Evidence: PMID 8973539, 10407780, 11356167

6. MAR03281, EC 4.2.1.17
   H2O + trans,cis,cis-2,7,10-hexadecatrienoyl-CoA → (3S)-3-hydroxy-cis,cis-palmito-7,10-dienoyl-CoA  (mitochondria)
   Genes: HADHA and EHHADH and ECHS1
   Evidence: PMID 9920399, 9568246, 7923814, 10407780, 7775433, 10407780

7. MAR03282, EC 1.1.1.35, 1.1.1.211
   (3S)-3-hydroxy-cis,cis-palmito-7,10-dienoyl-CoA + NAD+ → 3-oxo-cis,cis-7,10-hexadecadienoyl-CoA + H+ + NADH  (mitochondria)
   Genes: HSD17B10 and HADHA and HADH
   Evidence: PMID 10407780, 7775433

8. MAR03283, EC 2.3.1.16, 1.1.1.211
   3-oxo-cis,cis-7,10-hexadecadienoyl-CoA + CoA → acetyl-CoA + cis,cis-myristo-5,8-dienoyl-CoA  (mitochondria)
   Genes: HADHA and HADHB and ACAA2
   Evidence: PMID 10407780, 9568246, 7923814, 9920399, 7775433, 10407780

9. MAR03284, EC 1.3.8.7, 1.3.8.8, 1.3.8.9, 1.3.99.-
   cis,cis-myristo-5,8-dienoyl-CoA + FAD → FADH2 + trans-2-cis,cis-5,8-tetradecatrienoyl-CoA  (mitochondria)
   Genes: ACADVL or ACADL or ACADM or ACAD9
   Evidence: PMID 8973539, 10407780, 11356167

10. MAR03285, EC 4.2.1.17
   H2O + trans-2-cis,cis-5,8-tetradecatrienoyl-CoA → 3(S)-hydroxy-(5Z,8Z)-tetradecadienoyl-CoA  (mitochondria)
   Genes: HADHA and EHHADH and ECHS1

11. MAR03286, EC 1.1.1.35, 1.1.1.211
   3(S)-hydroxy-(5Z,8Z)-tetradecadienoyl-CoA + NAD+ → 3-oxo-cis,cis-5,8-tetradecadienoyl-CoA + H+ + NADH  (mitochondria)
   Genes: HSD17B10 and HADHA and HADH

12. MAR03287, EC 2.3.1.16, 1.1.1.211
   3-oxo-cis,cis-5,8-tetradecadienoyl-CoA + CoA → acetyl-CoA + cis,cis-3,6-dodecadienoyl-CoA  (mitochondria)
   Genes: HADHA and HADHB and ACAA2

13. cis,cis-3,6-Dodecadienoyl-CoA delta3-cis-delta2-trans-isomerase (MAR03288), EC 5.3.3.8, 5.3.3.-
   cis,cis-3,6-dodecadienoyl-CoA → trans,cis-lauro-2,6-dienoyl-CoA  (mitochondria)
   Genes: ECH1 or ECI1 or ECI2 or EHHADH
   Evidence: PMID 10407780

14. MAR03290, EC 4.2.1.17
   H2O + trans,cis-lauro-2,6-dienoyl-CoA → (3S)-3-hydroxydodec-cis-6-enoyl-CoA  (mitochondria)
   Genes: HADHA and EHHADH and ECHS1
   Evidence: PMID 9920399, 10407780, 7923814, 9568246

15. MAR03292, EC 1.1.1.35, 1.1.1.211
   (3S)-3-hydroxydodec-cis-6-enoyl-CoA + NAD+ → 3-oxolaur-6-cis-enoyl-CoA + H+ + NADH  (mitochondria)
   Genes: HSD17B10 and HADHA and HADH

16. MAR03293, EC 2.3.1.16, 1.1.1.211
   3-oxolaur-6-cis-enoyl-CoA + CoA → 4-cis-decenoyl-CoA + acetyl-CoA  (mitochondria)
   Genes: HADHA and HADHB and ACAA2
   Evidence: PMID 7923814, 9920399, 10407780, 9568246

17. MAR03294, EC 1.3.8.7, 1.3.8.8, 1.3.8.9, 1.3.99.-
   4-cis-decenoyl-CoA + FAD → 2-trans-4-cis-decadienoyl-CoA + FADH2  (mitochondria)
   Genes: ACADVL or ACADL or ACADM or ACAD9
   Evidence: PMID 8973539, 10407780, 11356167

18. MAR03296, EC 1.3.1.34
   2-trans-4-cis-decadienoyl-CoA + H+ + NADH → NAD+ + trans-3-decenoyl-CoA  (mitochondria)
   Genes: DECR1 or DECR2
   Evidence: PMID 7775433, 11356164

19. MAR03298, EC 5.3.3.8
   (2E)-decenoyl-CoA ⇌ trans-3-decenoyl-CoA  (mitochondria)
   Genes: ECI1 or ECI2
   Evidence: PMID 11356164, 7775433